Treg_SpecificModel_matlab (HelikarLab/COMO): Arginine and proline metabolism
Organism: Homo sapiens
31 reactions and 25 genes.

1. Adenosylmethionine decarboxylase, EC 4.1.1.50
   S-Adenosyl-L-Methionine + Proton => S-Adenosylmethioninamine + Carbon Dioxide  (cytoplasm)
   Genes: AMD1

2. L glutamate 5 semialdehyde dehydratase  reversible  mitochondrial, EC 2.4.1.38
   L-Glutamate 5-Semialdehyde <=> 1-Pyrroline-5-Carboxylate + Water + Proton  (mitochondrion)
   Note: spontaneous reaction NCD

3. HMR_3832, EC 3.5.3.6
   L-Arginine + Water => L-Citrulline + Ammonium  (cytoplasm)

4. L-Ornithine Carboxy-Lyase (Putrescine-Forming), EC 4.1.1.17
   Proton + Ornithine => Carbon Dioxide + Putrescine  (extracellular)
   Genes: ODC1

5. L-Proline, 2-Oxoglutarate:Oxygen Oxidoreductase (4-Hydroxylating), EC 1.14.11.2
   2-Oxoglutarate + Oxygen + L-Proline => Trans-4-Hydroxy-L-Proline + Carbon Dioxide + Succinate  (mitochondrion)
   Genes: P4HA2 or P4HA1 or P4HA3

6. HMR 4783, EC 1.5.99.-
   Trans-4-Hydroxy-L-Proline + Proton + Oxygen => L-1-Pyrroline-3-Hydroxy-5-Carboxylate + 2 Water  (mitochondrion)

7. L 1 pyrroline 3 hydroxy 5 carboxylate dehydrogenase, EC 1.5.1.12
   L-1-Pyrroline-3-Hydroxy-5-Carboxylate + 2 Water + Nicotinamide Adenine Dinucleotide => Erythro-4-Hydroxy-L-Glutamate + Proton + Nicotinamide Adenine Dinucleotide - Reduced  (mitochondrion)
   Genes: ALDH4A1

8. L-erythro-4-Hydroxyglutamate:2-oxoglutarate aminotransferase 2, mitochondrial, EC 2.6.1.21
   Erythro-4-Hydroxy-L-Glutamate + Oxaloacetate => 4-Hydroxy-2-Oxoglutarate + L-Aspartate  (mitochondrion)
   Genes: GOT2
   Note: NCD SAB oaa -> asp-L

9. 2-dehydro-3-deoxy-phosphogluconate aldolase, mitochondrial, EC 4.1.2.14
   4-Hydroxy-2-Oxoglutarate <=> Glyoxylate + Pyruvate  (mitochondrion)
   Note: IT rxn is done by 4.1.2.14 and 4.1.3.16 mitochondrial isozyme - NCD

10. L erythro 4 Hydroxyglutamate2 oxoglutarate aminotransferase  mitochondrial, EC 2.6.1.1
   2-Oxoglutarate + Erythro-4-Hydroxy-L-Glutamate => 4-Hydroxy-2-Oxoglutarate + L-Glutamate  (mitochondrion)
   Genes: GOT2

11. L-1-Pyrroline-3-hydroxy-5-carboxylate:NADP+ oxidoreductase Arginine and proline metabolism EC:1.5.1.12, EC 1.2.1.88
   L-1-Pyrroline-3-Hydroxy-5-Carboxylate + 2 Water + Nicotinamide Adenine Dinucleotide Phosphate <=> Erythro-4-Hydroxy-L-Glutamate + Proton + Nicotinamide Adenine Dinucleotide Phosphate - Reduced  (mitochondrion)
   Genes: ALDH4A1

12. L 1 Pyrroline 3 hydroxy 5 carboxylate spontaneous conversion to L 4 Hydroxyglutamate semialdehyde  mitochondrial, EC 5.3.1.9
   L-1-Pyrroline-3-Hydroxy-5-Carboxylate + Water + Proton <=> L-4-Hydroxyglutamic Semialdehyde  (mitochondrion)
   Note: taken from KEGG map. No enzyme assigned, so assumed this is a non-enzymatic reaction. NCD

13. L 4 hydroxyglutamate semialdehyde dehydrogenase  mitochondrial, EC 1.2.1, 1.2.1.88
   L-4-Hydroxyglutamic Semialdehyde + Water + Nicotinamide Adenine Dinucleotide => Erythro-4-Hydroxy-L-Glutamate + 2 Proton + Nicotinamide Adenine Dinucleotide - Reduced  (mitochondrion)
   Genes: ALDH4A1

14. r0616, EC 1.5.1.2
   Trans-4-Hydroxy-L-Proline + Nicotinamide Adenine Dinucleotide <=> L-1-Pyrroline-3-Hydroxy-5-Carboxylate + 2 Proton + Nicotinamide Adenine Dinucleotide - Reduced  (mitochondrion)
   Genes: PYCR2 or PYCR1

15. r0618, EC 1.5.1.2
   Trans-4-Hydroxy-L-Proline + Nicotinamide Adenine Dinucleotide Phosphate => L-1-Pyrroline-3-Hydroxy-5-Carboxylate + 2 Proton + Nicotinamide Adenine Dinucleotide Phosphate - Reduced  (mitochondrion)
   Genes: PYCR2 or PYCR1

16. 5-methylthioribose-1-phosphate isomerase, EC 5.3.1.23
   5-Methylthio-5-Deoxy-D-Ribose 1-Phosphate <=> 5-Methylthio-5-Deoxy-D-Ribulose 1-Phosphate  (cytoplasm)

17. 5-Methylthio-5-deoxy-D-ribulose 1-phosphate dehydratase, EC 4.2.1.109
   5-Methylthio-5-Deoxy-D-Ribulose 1-Phosphate => 2,3-Diketo-5-Methylthio-1-Phosphopentane + Water  (cytoplasm)
   Note: JLR- Based on reaction given for B. subtilis (Sekowska A and A. Danchin paper(2002) )

18. 2,3-diketo-5-methylthio-1-phosphopentane degradation reaction
   2,3-Diketo-5-Methylthio-1-Phosphopentane + Water + Oxygen => 2-Keto-4-Methylthiobutyrate + Formate + 2 Proton + Orthophosphate  (cytoplasm)
   Note: JLR- based on B. subtilis and K. pneumoniae reactions (not sure about the h2o and h)

19. N4 AcetylaminobutanalNAD oxidoreductase, EC 1.2.1.36
   Water + 4-Acetamidobutanal + Nicotinamide Adenine Dinucleotide => 4-Acetamidobutanoate + 2 Proton + Nicotinamide Adenine Dinucleotide - Reduced  (cytoplasm)
   Genes: ALDH1A2 or ALDH7A1 or ALDH1A1 or ALDH3A2 or ALDH9A1

20. L-Arginine,NADPH:oxygen oxidoreductase (N-(omega)-hydroxyarginine-forming), EC 1.14.13.39
   L-Arginine + Proton + Nicotinamide Adenine Dinucleotide Phosphate - Reduced + Oxygen => Water + Nicotinamide Adenine Dinucleotide Phosphate + N-(Omega)-Hydroxyarginine  (cytoplasm)
   Genes: NOS3 or NOS2P2 or NOS1 or NOS2 or NOS2P1

21. Nitric Oxide Synthase (NO forming), EC 1.14.13.39
   Nicotinamide Adenine Dinucleotide Phosphate - Reduced + N-(Omega)-Hydroxyarginine + Oxygen => L-Citrulline + Water + Proton + Nicotinamide Adenine Dinucleotide Phosphate + Nitric Oxide  (cytoplasm)
   Genes: NOS3 or NOS2P2 or NOS1 or NOS2 or NOS2P1

22. r0024, EC 1.14.13.39
   Nicotinamide Adenine Dinucleotide Phosphate - Reduced + 2 N-(Omega)-Hydroxyarginine + 2 Oxygen => 2 L-Citrulline + 2 Water + Proton + Nicotinamide Adenine Dinucleotide Phosphate + 2 Nitric Oxide  (cytoplasm)
   Genes: NOS2 or NOS1 or NOS3

23. Pyrroline-5-carboxylate reductase, EC 1.5.1.2
   1-Pyrroline-5-Carboxylate + 2 Proton + Nicotinamide Adenine Dinucleotide Phosphate - Reduced => Nicotinamide Adenine Dinucleotide Phosphate + L-Proline  (cytoplasm)
   Genes: PYCR2 or PYCR3 or PYCR1

24. HMR_4776, EC 1.14.11.2
   2-Oxoglutarate + Oxygen + L-Proline => Trans-4-Hydroxy-L-Proline + Carbon Dioxide + Succinate  (cytoplasm)
   Genes: P4HA2 or P4HA1 or P4HA3

25. HMR 4782, EC 1.5.99.-
   Trans-4-Hydroxy-L-Proline + Proton + Oxygen => L-1-Pyrroline-3-Hydroxy-5-Carboxylate + 2 Water  (cytoplasm)

26. r0615, EC 1.5.1.2
   Trans-4-Hydroxy-L-Proline + Nicotinamide Adenine Dinucleotide <=> L-1-Pyrroline-3-Hydroxy-5-Carboxylate + 2 Proton + Nicotinamide Adenine Dinucleotide - Reduced  (cytoplasm)
   Genes: PYCR2 or PYCR1

27. r0617, EC 1.5.1.2
   Trans-4-Hydroxy-L-Proline + Nicotinamide Adenine Dinucleotide Phosphate <=> L-1-Pyrroline-3-Hydroxy-5-Carboxylate + 2 Proton + Nicotinamide Adenine Dinucleotide Phosphate - Reduced  (cytoplasm)
   Genes: PYCR2 or PYCR1

28. Proline dehydrogenase (m), EC 1.5.99.8
   Flavin Adenine Dinucleotide Oxidized + L-Proline => 1-Pyrroline-5-Carboxylate + Flavin Adenine Dinucleotide Reduced + Proton  (mitochondrion)
   Genes: PRODH

29. Putrescine acetyltransferase, EC 2.3.1.57
   Acetyl Coenzyme A + Putrescine => N-Acetylputrescine + Coenzyme A + Proton  (cytoplasm)
   Genes: SAT1 or SAT2

30. Putrescine:oxygen oxidoreductase (deaminating), EC 1.4.3.6
   Water + Oxygen + Putrescine => 4-Aminobutanal + Hydrogen Peroxide + Ammonium  (cytoplasm)
   Genes: AOC2 or AOC3

31. L-Arginine, NADPH:Oxygen Oxidoreductase (Nitric-Oxide-Forming), EC 1.14.13.39
   L-Arginine + 2 Nicotinamide Adenine Dinucleotide Phosphate - Reduced + 2 Oxygen => L-Citrulline + 2 Water + 2 Nicotinamide Adenine Dinucleotide Phosphate + Nitric Oxide  (cytoplasm)
   Genes: NOS2 or NOS1 or NOS3

Genes: ALDH4A1, AMD1, GOT2, ODC1, P4HA2, P4HA1, P4HA3, ALDH1A2, ALDH7A1, ALDH1A1, ALDH3A2, ALDH9A1, NOS3, NOS2P2, NOS1, NOS2, NOS2P1, PYCR2, PYCR3, PYCR1, PRODH, SAT1, SAT2, AOC2, AOC3